AGORA 1.03 Fusobacterium gonidiaformans 3-1-5R: Transport, extracellular
Organism: Fusobacterium gonidiaformans 3-1-5R
113 reactions and 72 genes.

- 1,5-Diaminopentane [cytosol] => 1,5-Diaminopentane [extracellular space]. 1,5-Diaminopentane (cadaverine) export, no gene assigned.
- 4-Aminobutanoate [extracellular space] + proton [extracellular space] <=> 4-Aminobutanoate [cytosol] + proton [cytosol]. Transport of 4-Aminobutyrate  via Proton Symport, Reversible, no gene assigned.
- acetoacetate [extracellular space] + proton [extracellular space] <=> acetoacetate [cytosol] + proton [cytosol]. Acetoacetate Transport via Proton Symport, encoded by 469605.3.peg.1004.
- N-acetyl-D-glucosamine [extracellular space] + Phosphoenolpyruvate [cytosol] => N-acetyl-D-glucosamine 6-phosphate(2-) [cytosol] + pyruvate [cytosol]. N-Acetyl-D-glucosamine transport via PEP:Pyr PTS, encoded by (469605.3.peg.1829 and 469605.3.peg.185 and 469605.3.peg.353) or (469605.3.peg.184 and 469605.3.peg.185 and 469605.3.peg.353).
- proton [extracellular space] + pyruvate [extracellular space] <=> proton [cytosol] + pyruvate [cytosol]. Transport of Pyruvate Reversible via Proton Symport, no gene assigned.
- acetate [extracellular space] + proton [extracellular space] <=> acetate [cytosol] + proton [cytosol]. Acetate Reversible Transport via Proton Symport, no gene assigned.
- Adenosylcobalamin [extracellular space] + ATP [cytosol] + Water [cytosol] => Adenosylcobalamin [cytosol] + ADP [cytosol] + proton [cytosol] + hydrogenphosphate [cytosol]. Adenosylcobalamin transport via ABC system, encoded by 469605.3.peg.1556 and 469605.3.peg.1557 and 469605.3.peg.1558.
- L-alanyl-L-aspartate [extracellular space] + ATP [cytosol] + Water [cytosol] => ADP [cytosol] + L-alanyl-L-aspartate [cytosol] + proton [cytosol] + hydrogenphosphate [cytosol]. L-alanyl-L-aspartate transport via ABC system, encoded by (469605.3.peg.1166 and 469605.3.peg.1169 and 469605.3.peg.1170) or 469605.3.peg.124 or 469605.3.peg.344 or 469605.3.peg.359 or 469605.3.peg.441 or 469605.3.peg.45 or 469605.3.peg.505.
- L-alanyl-L-glutamine [extracellular space] + ATP [cytosol] + Water [cytosol] => ADP [cytosol] + L-alanyl-L-glutamine [cytosol] + proton [cytosol] + hydrogenphosphate [cytosol]. L-alanyl-L-glutamine transport via ABC system, encoded by (469605.3.peg.1166 and 469605.3.peg.1169 and 469605.3.peg.1170) or 469605.3.peg.124 or 469605.3.peg.344 or 469605.3.peg.359 or 469605.3.peg.441 or 469605.3.peg.45 or 469605.3.peg.505.
- L-alanyl-L-glutamate [extracellular space] + ATP [cytosol] + Water [cytosol] => ADP [cytosol] + L-alanyl-L-glutamate [cytosol] + proton [cytosol] + hydrogenphosphate [cytosol]. L-alanyl-L-glutamate transport via ABC system, encoded by (469605.3.peg.1166 and 469605.3.peg.1169 and 469605.3.peg.1170) or 469605.3.peg.124 or 469605.3.peg.344 or 469605.3.peg.359 or 469605.3.peg.441 or 469605.3.peg.45 or 469605.3.peg.505.
- L-alanylglycine [extracellular space] + ATP [cytosol] + Water [cytosol] => ADP [cytosol] + L-alanylglycine [cytosol] + proton [cytosol] + hydrogenphosphate [cytosol]. L-alanylglycine transport via ABC system, encoded by (469605.3.peg.1166 and 469605.3.peg.1169 and 469605.3.peg.1170) or 469605.3.peg.124 or 469605.3.peg.344 or 469605.3.peg.359 or 469605.3.peg.441 or 469605.3.peg.45 or 469605.3.peg.505.
- L-alanyl-L-histidine [extracellular space] + ATP [cytosol] + Water [cytosol] => ADP [cytosol] + L-alanyl-L-histidine [cytosol] + proton [cytosol] + hydrogenphosphate [cytosol]. L-alanyl-L-histidine transport via ABC system, encoded by (469605.3.peg.1166 and 469605.3.peg.1169 and 469605.3.peg.1170) or 469605.3.peg.124 or 469605.3.peg.344 or 469605.3.peg.359 or 469605.3.peg.441 or 469605.3.peg.45 or 469605.3.peg.505.
- L-alanyl-L-leucine [extracellular space] + ATP [cytosol] + Water [cytosol] => ADP [cytosol] + L-alanyl-L-leucine [cytosol] + proton [cytosol] + hydrogenphosphate [cytosol]. L-alanyl-L-leucine transport via ABC system, encoded by (469605.3.peg.1166 and 469605.3.peg.1169 and 469605.3.peg.1170) or 469605.3.peg.124 or 469605.3.peg.344 or 469605.3.peg.359 or 469605.3.peg.441 or 469605.3.peg.45 or 469605.3.peg.505.
- L-alanyl-L-threonine [extracellular space] + ATP [cytosol] + Water [cytosol] => ADP [cytosol] + L-alanyl-L-threonine [cytosol] + proton [cytosol] + hydrogenphosphate [cytosol]. L-alanyl-L-threonine transport via ABC system, encoded by (469605.3.peg.1166 and 469605.3.peg.1169 and 469605.3.peg.1170) or 469605.3.peg.124 or 469605.3.peg.344 or 469605.3.peg.359 or 469605.3.peg.441 or 469605.3.peg.45 or 469605.3.peg.505.
- L-alanine [extracellular space] + proton [extracellular space] <=> L-alanine [cytosol] + proton [cytosol]. L-Alanine Reversible Transport via Proton Symport, no gene assigned.
- L-argininium(1+) [extracellular space] + proton [extracellular space] => L-argininium(1+) [cytosol] + proton [cytosol]. L arginine transport in via proton symport, no gene assigned.
- L-argininium(1+) [extracellular space] + Ornithine [cytosol] <=> L-argininium(1+) [cytosol] + Ornithine [extracellular space]. Y+Lat2 Utilized Transport, encoded by 469605.3.peg.159.
- L-asparagine [extracellular space] + proton [extracellular space] <=> L-asparagine [cytosol] + proton [cytosol]. L-asparagine reversible transport via proton symport, no gene assigned.
- L-aspartate(1-) [extracellular space] + proton [extracellular space] <=> L-aspartate(1-) [cytosol] + proton [cytosol]. L-aspartate reversible transport via proton symport, no gene assigned.
- ATP [cytosol] + Biotin [extracellular space] + Water [cytosol] => ADP [cytosol] + Biotin [cytosol] + proton [cytosol] + hydrogenphosphate [cytosol]. Biotin transport via ABC system, no gene assigned.
- butanol [extracellular space] + proton [extracellular space] <=> butanol [cytosol] + proton [cytosol]. Butanol transport via proton symport, reversible, no gene assigned.
- butyrate [extracellular space] + proton [extracellular space] <=> butyrate [cytosol] + proton [cytosol]. Butyrate Transport via Proton Symport, Reversible, encoded by 469605.3.peg.1004.
- ATP [cytosol] + calcium(2+) [extracellular space] + Water [cytosol] => ADP [cytosol] + calcium(2+) [cytosol] + proton [cytosol] + hydrogenphosphate [cytosol]. calcium transport via ABC system (EC 3.6.3, 3.6.3.8), no gene assigned.
- ATP [cytosol] + Cob(I)alamin [extracellular space] + Water [cytosol] => ADP [cytosol] + Cob(I)alamin [cytosol] + proton [cytosol] + hydrogenphosphate [cytosol]. Cob(1)alamin transport via ABC system (EC 3.6.3.33), encoded by 469605.3.peg.1556 and 469605.3.peg.1557 and 469605.3.peg.1558.
- ATP [cytosol] + Cob(II)alamin [extracellular space] + Water [cytosol] => ADP [cytosol] + Cob(II)alamin [cytosol] + proton [cytosol] + hydrogenphosphate [cytosol]. Cob(II)alamin transport via ABC system, encoded by 469605.3.peg.1556 and 469605.3.peg.1557 and 469605.3.peg.1558.
- ATP [cytosol] + Cadmium [cytosol] + Water [cytosol] => ADP [cytosol] + Cadmium [extracellular space] + proton [cytosol] + hydrogenphosphate [cytosol]. cadmium transport out via ABC system (EC 3.6.3.3, 3.6.3.46), encoded by (469605.3.peg.1001 and 469605.3.peg.1002) or 469605.3.peg.1196 or 469605.3.peg.1741.
- ATP [cytosol] + L-cysteinylglycine [extracellular space] + Water [cytosol] => ADP [cytosol] + L-cysteinylglycine [cytosol] + proton [cytosol] + hydrogenphosphate [cytosol]. L-cysteinylglycine transport via ABC system, encoded by (469605.3.peg.1166 and 469605.3.peg.1169 and 469605.3.peg.1170) or 469605.3.peg.124 or 469605.3.peg.344 or 469605.3.peg.359 or 469605.3.peg.441 or 469605.3.peg.45 or 469605.3.peg.505.
- carbon dioxide [extracellular space] <=> carbon dioxide [cytosol]. CO2 Transporter via Diffusion, no gene assigned.
- Co2+ [cytosol] <=> Co2+ [extracellular space]. cobalt transport in/out via permease (no H+), encoded by 469605.3.peg.1552.
- chromate [cytosol] + proton [extracellular space] <=> chromate [extracellular space] + proton [cytosol]. chromate transport out via proton antiport, encoded by 469605.3.peg.162 and 469605.3.peg.163.
- L-cysteine [extracellular space] + proton [extracellular space] <=> L-cysteine [cytosol] + proton [cytosol]. L-cysteine reversible transport via proton symport, no gene assigned.
- meso-2,6-Diaminoheptanedioate [extracellular space] + ATP [cytosol] + Water [cytosol] => meso-2,6-Diaminoheptanedioate [cytosol] + ADP [cytosol] + proton [cytosol] + hydrogenphosphate [cytosol]. M-diaminopimelic acid ABC transport, no gene assigned.
- ATP [cytosol] + 2-deoxy-D-ribose [extracellular space] + Water [cytosol] => ADP [cytosol] + 2-deoxy-D-ribose [cytosol] + proton [cytosol] + hydrogenphosphate [cytosol]. Deoxyribose transport via ABC system, encoded by 469605.3.peg.1532.
- proton [extracellular space] + (R)-lactate [extracellular space] <=> proton [cytosol] + (R)-lactate [cytosol]. D-Lactate Transport via Proton Symport, no gene assigned.
- ATP [cytosol] + Fe2+ [extracellular space] + Water [cytosol] => ADP [cytosol] + Fe2+ [cytosol] + proton [cytosol] + hydrogenphosphate [cytosol]. iron (II) transport via ABC system, encoded by 469605.3.peg.565.
- ATP [cytosol] + Fe3+ [extracellular space] + Water [cytosol] => ADP [cytosol] + Fe3+ [cytosol] + proton [cytosol] + hydrogenphosphate [cytosol]. iron (III) transport via ABC system (EC 3.6.3.30), no gene assigned.
- Formate [extracellular space] + proton [extracellular space] <=> Formate [cytosol] + proton [cytosol]. formate transport in via proton symport, no gene assigned.
- ATP [cytosol] + D-Galactose [extracellular space] + Water [cytosol] => ADP [cytosol] + D-Galactose [cytosol] + proton [cytosol] + hydrogenphosphate [cytosol]. D-galactose transport via ABC system (EC 3.6.3.17), encoded by 469605.3.peg.960 and 469605.3.peg.961 and 469605.3.peg.962.
- glycolaldehyde [extracellular space] <=> glycolaldehyde [cytosol]. Glycoaldehydye reversible transport, no gene assigned.
- D-glucose [extracellular space] + Phosphoenolpyruvate [cytosol] => D-Glucose 6-phosphate [cytosol] + pyruvate [cytosol]. D-glucose transport via PEP:Pyr PTS, encoded by (469605.3.peg.130 and 469605.3.peg.1406) or (469605.3.peg.130 and 469605.3.peg.1406 and 469605.3.peg.1829 and 469605.3.peg.185) or (469605.3.peg.130 and 469605.3.peg.1406 and 469605.3.peg.184 and 469605.3.peg.185) or 469605.3.peg.1406 or (469605.3.peg.1406 and 469605.3.peg.1829 and 469605.3.peg.185) or (469605.3.peg.1406 and 469605.3.peg.184 and 469605.3.peg.185) or 469605.3.peg.174.
- L-glutamine [extracellular space] + Sodium [extracellular space] => L-glutamine [cytosol] + Sodium [cytosol]. Transport of L-Glutamine  via Sodium Symport, Reversible, encoded by 469605.3.peg.1368.
- Glutarate [extracellular space] + proton [extracellular space] <=> Glutarate [cytosol] + proton [cytosol]. Glutarate transport via proton symport, reversible, no gene assigned.
- L-glutamate(1-) [extracellular space] + proton [extracellular space] <=> L-glutamate(1-) [cytosol] + proton [cytosol]. L-glutamate transport via proton symport, reversible, encoded by 469605.3.peg.1010 or 469605.3.peg.33.
- ATP [cytosol] + Glycyl-L-asparagine [extracellular space] + Water [cytosol] => ADP [cytosol] + Glycyl-L-asparagine [cytosol] + proton [cytosol] + hydrogenphosphate [cytosol]. Glycyl-L-asparagine transport via ABC system, encoded by (469605.3.peg.1166 and 469605.3.peg.1169 and 469605.3.peg.1170) or 469605.3.peg.124 or 469605.3.peg.344 or 469605.3.peg.359 or 469605.3.peg.441 or 469605.3.peg.45 or 469605.3.peg.505.
- ATP [cytosol] + Glycyl-L-aspartate [extracellular space] + Water [cytosol] => ADP [cytosol] + Glycyl-L-aspartate [cytosol] + proton [cytosol] + hydrogenphosphate [cytosol]. Glycyl-L-aspartate transport via ABC system, encoded by (469605.3.peg.1166 and 469605.3.peg.1169 and 469605.3.peg.1170) or 469605.3.peg.124 or 469605.3.peg.344 or 469605.3.peg.359 or 469605.3.peg.441 or 469605.3.peg.45 or 469605.3.peg.505.
- ATP [cytosol] + Gly-Cys [extracellular space] + Water [cytosol] => ADP [cytosol] + Gly-Cys [cytosol] + proton [cytosol] + hydrogenphosphate [cytosol]. Gly-Cys ABC transporter, encoded by (469605.3.peg.1166 and 469605.3.peg.1169 and 469605.3.peg.1170) or 469605.3.peg.124 or 469605.3.peg.344 or 469605.3.peg.359 or 469605.3.peg.441 or 469605.3.peg.45 or 469605.3.peg.505.
- Glycerol [cytosol] <=> Glycerol [extracellular space]. Glycerol Transport via Channel, encoded by 469605.3.peg.734.
- ATP [cytosol] + Glycyl-L-glutamine [extracellular space] + Water [cytosol] => ADP [cytosol] + Glycyl-L-glutamine [cytosol] + proton [cytosol] + hydrogenphosphate [cytosol]. Glycyl-L-glutamine transport via ABC system, encoded by (469605.3.peg.1166 and 469605.3.peg.1169 and 469605.3.peg.1170) or 469605.3.peg.124 or 469605.3.peg.344 or 469605.3.peg.359 or 469605.3.peg.441 or 469605.3.peg.45 or 469605.3.peg.505.
- ATP [cytosol] + Glycyl-L-glutamate [extracellular space] + Water [cytosol] => ADP [cytosol] + Glycyl-L-glutamate [cytosol] + proton [cytosol] + hydrogenphosphate [cytosol]. Glycyl-L-glutamate transport via ABC system, encoded by (469605.3.peg.1166 and 469605.3.peg.1169 and 469605.3.peg.1170) or 469605.3.peg.124 or 469605.3.peg.344 or 469605.3.peg.359 or 469605.3.peg.441 or 469605.3.peg.45 or 469605.3.peg.505.
- Glycylleucine [extracellular space] + proton [extracellular space] => Glycylleucine [cytosol] + proton [cytosol]. Transport of Glycylleucine by the Apical Pept1 Amino Acid Transporters, encoded by (469605.3.peg.1166 and 469605.3.peg.1169 and 469605.3.peg.1170) or 469605.3.peg.124 or 469605.3.peg.344 or 469605.3.peg.359 or 469605.3.peg.441 or 469605.3.peg.45 or 469605.3.peg.505.
- ATP [cytosol] + Glycyl-L-methionine [extracellular space] + Water [cytosol] => ADP [cytosol] + Glycyl-L-methionine [cytosol] + proton [cytosol] + hydrogenphosphate [cytosol]. Glycyl-L-methionine transport via ABC system, encoded by (469605.3.peg.1166 and 469605.3.peg.1169 and 469605.3.peg.1170) or 469605.3.peg.124 or 469605.3.peg.344 or 469605.3.peg.359 or 469605.3.peg.441 or 469605.3.peg.45 or 469605.3.peg.505.
- ATP [cytosol] + Glycylphenylalanine [extracellular space] + Water [cytosol] => ADP [cytosol] + Glycylphenylalanine [cytosol] + proton [cytosol] + hydrogenphosphate [cytosol]. Glycyl-L-phenylalanine transport via ABC system, encoded by (469605.3.peg.1166 and 469605.3.peg.1169 and 469605.3.peg.1170) or 469605.3.peg.124 or 469605.3.peg.344 or 469605.3.peg.359 or 469605.3.peg.441 or 469605.3.peg.45 or 469605.3.peg.505.
- ATP [cytosol] + Glycylproline [extracellular space] + Water [cytosol] => ADP [cytosol] + Glycylproline [cytosol] + proton [cytosol] + hydrogenphosphate [cytosol]. Glycyl-L-proline transport via ABC system, encoded by (469605.3.peg.1166 and 469605.3.peg.1169 and 469605.3.peg.1170) or 469605.3.peg.124 or 469605.3.peg.344 or 469605.3.peg.359 or 469605.3.peg.441 or 469605.3.peg.45 or 469605.3.peg.505.
- ATP [cytosol] + Glycyl-L-tyrosine [extracellular space] + Water [cytosol] => ADP [cytosol] + Glycyl-L-tyrosine [cytosol] + proton [cytosol] + hydrogenphosphate [cytosol]. Glycyl-L-tyrosine transport via ABC system, encoded by (469605.3.peg.1166 and 469605.3.peg.1169 and 469605.3.peg.1170) or 469605.3.peg.124 or 469605.3.peg.344 or 469605.3.peg.359 or 469605.3.peg.441 or 469605.3.peg.45 or 469605.3.peg.505.
- Glycine [extracellular space] + Sodium [extracellular space] <=> Glycine [cytosol] + Sodium [cytosol]. glycine reversible transport via sodium symport, encoded by 469605.3.peg.151.
- Water [extracellular space] <=> Water [cytosol]. H2O Transport via Diffusion, no gene assigned.
- Hydrogen sulfide [extracellular space] <=> Hydrogen sulfide [cytosol]. h2s transport (diffusion), no gene assigned.
- Hexadecanoate (n-C16:0) [extracellular space] <=> Hexadecanoate (n-C16:0) [cytosol]. Fatty Acid Transport via Diffusion, no gene assigned.
- ATP [cytosol] + Water [cytosol] + Hg2+ [cytosol] => ADP [cytosol] + proton [cytosol] + Hg2+ [extracellular space] + hydrogenphosphate [cytosol]. Mercury (Hg+2) ABC transporter, encoded by (469605.3.peg.1001 and 469605.3.peg.1002) or 469605.3.peg.1196 or 469605.3.peg.1741.
- proton [extracellular space] + L-histidine [extracellular space] <=> proton [cytosol] + L-histidine [cytosol]. L-histidine reversible transport via proton symport, no gene assigned.
- Hypoxanthine [extracellular space] <=> Hypoxanthine [cytosol]. Hypoxanthine Transport, encoded by 469605.3.peg.1510.
- ATP [cytosol] + Water [cytosol] + L-isoleucine [extracellular space] => ADP [cytosol] + proton [cytosol] + L-isoleucine [cytosol] + hydrogenphosphate [cytosol]. L-isoleucine transport via ABC system, encoded by 469605.3.peg.1729 and 469605.3.peg.1730 and 469605.3.peg.1731 and 469605.3.peg.1732 and 469605.3.peg.1733.
- proton [extracellular space] + L-isoleucine [extracellular space] <=> proton [cytosol] + L-isoleucine [cytosol]. L-isoleucine reversible transport via proton symport, encoded by 469605.3.peg.1713 and 469605.3.peg.1715.
- proton [extracellular space] + Indole [extracellular space] <=> proton [cytosol] + Indole [cytosol]. Indole transport via proton symport, reversible, no gene assigned.
- proton [extracellular space] + potassium [cytosol] <=> proton [cytosol] + potassium [extracellular space]. potassium proton antiporter, encoded by (469605.3.peg.1084 and 469605.3.peg.1085) or (469605.3.peg.579 and 469605.3.peg.580).
- ATP [cytosol] + Water [cytosol] + L-leucine [extracellular space] => ADP [cytosol] + proton [cytosol] + L-leucine [cytosol] + hydrogenphosphate [cytosol]. L-leucine transport via ABC system, encoded by 469605.3.peg.1729 and 469605.3.peg.1730 and 469605.3.peg.1731 and 469605.3.peg.1732 and 469605.3.peg.1733.
- proton [extracellular space] + L-leucine [extracellular space] <=> proton [cytosol] + L-leucine [cytosol]. L-leucine reversible transport via proton symport, encoded by 469605.3.peg.1713 and 469605.3.peg.1715.
- Maltose [extracellular space] + Phosphoenolpyruvate [cytosol] => Maltose 6-phosphate [cytosol] + pyruvate [cytosol]. maltose transport via PEP:Pyr PTS, encoded by (469605.3.peg.174 and 469605.3.peg.1829 and 469605.3.peg.185) or (469605.3.peg.174 and 469605.3.peg.184 and 469605.3.peg.185).
- ATP [cytosol] + Water [cytosol] + L-methionyl-L-alanine [extracellular space] => ADP [cytosol] + proton [cytosol] + L-methionyl-L-alanine [cytosol] + hydrogenphosphate [cytosol]. L-methionyl-L-alanine transport via ABC system, encoded by (469605.3.peg.1166 and 469605.3.peg.1169 and 469605.3.peg.1170) or 469605.3.peg.124 or 469605.3.peg.344 or 469605.3.peg.359 or 469605.3.peg.441 or 469605.3.peg.45 or 469605.3.peg.505.
- ATP [cytosol] + Water [cytosol] + D-Methionine [extracellular space] => ADP [cytosol] + proton [cytosol] + D-Methionine [cytosol] + hydrogenphosphate [cytosol]. D-methionine transport via ABC system, encoded by 469605.3.peg.1492 and 469605.3.peg.1493.
- ATP [cytosol] + Water [cytosol] + L-Methionine Sulfoxide [extracellular space] => ADP [cytosol] + proton [cytosol] + L-Methionine Sulfoxide [cytosol] + hydrogenphosphate [cytosol]. L-methionine S-oxide transport via ABC system, encoded by 469605.3.peg.1492 and 469605.3.peg.1493.
- L-Methionine Sulfoxide + Reduced thioredoxin <=> Water + L-methionine + Oxidized thioredoxin in the cytosol. L-methionine-S-oxide reductase, reversible, encoded by 469605.3.peg.1137 or 469605.3.peg.1472.
- ATP [cytosol] + Water [cytosol] + L-methionine-R-sulfoxide [extracellular space] => ADP [cytosol] + proton [cytosol] + L-methionine-R-sulfoxide [cytosol] + hydrogenphosphate [cytosol]. L-methionine R-oxide transport via ABC system, encoded by 469605.3.peg.1492 and 469605.3.peg.1493.
- ATP [cytosol] + Water [cytosol] + L-methionine [extracellular space] => ADP [cytosol] + proton [cytosol] + L-methionine [cytosol] + hydrogenphosphate [cytosol]. L-methionine transport via ABC system, encoded by 469605.3.peg.1492 and 469605.3.peg.1493.
- ATP [cytosol] + Water [cytosol] + Mn2+ [extracellular space] => ADP [cytosol] + proton [cytosol] + Mn2+ [cytosol] + hydrogenphosphate [cytosol]. manganese transport via ABC system (EC 3.6.3.35), no gene assigned.
- Nicotinate [extracellular space] => Nicotinate [cytosol]. Uptake of Nicotinic Acid, no gene assigned.
- proton [extracellular space] + Sodium [cytosol] <=> proton [cytosol] + Sodium [extracellular space]. Sodium Proton Antiporter (H:Na Is 1:1), encoded by 469605.3.peg.1144 or 469605.3.peg.1278 or 469605.3.peg.974.
- Ammonium [extracellular space] <=> Ammonium [cytosol]. Transport of Ammonium ion, no gene assigned.
- proton [extracellular space] + Nitrite [extracellular space] <=> proton [cytosol] + Nitrite [cytosol]. nitrite transport in via proton symport, reversible, encoded by 469605.3.peg.315.
- O2 [extracellular space] <=> O2 [cytosol]. O2 Transport (Diffusion), no gene assigned.
- octadecanoate (n-C18:0) [extracellular space] <=> octadecanoate (n-C18:0) [cytosol]. Fatty Acid Transport via Diffusion, no gene assigned.
- ATP [cytosol] + Water [cytosol] + Lead [cytosol] => ADP [cytosol] + proton [cytosol] + Lead [extracellular space] + hydrogenphosphate [cytosol]. Lead (Pb+2) ABC transporter, encoded by (469605.3.peg.1001 and 469605.3.peg.1002) or 469605.3.peg.1196 or 469605.3.peg.1741.
- proton [extracellular space] + L-phenylalanine [extracellular space] <=> proton [cytosol] + L-phenylalanine [cytosol]. L-phenylalanine reversible transport via proton symport, no gene assigned.
- 3 Sodium [extracellular space] + hydrogenphosphate [extracellular space] <=> 3 Sodium [cytosol] + hydrogenphosphate [cytosol]. Phosphate Transport In/Out via Three Na+ Symporter, encoded by 469605.3.peg.1249.
- Sodium [extracellular space] + (R)-Pantothenate [extracellular space] => Sodium [cytosol] + (R)-Pantothenate [cytosol]. Pantothenate sodium symporter, encoded by 469605.3.peg.498.
- proton [cytosol] + propionate [cytosol] <=> proton [extracellular space] + propionate [extracellular space]. Propionate transport via proton symport reversible, no gene assigned.
- Sodium [extracellular space] + L-proline [extracellular space] <=> Sodium [cytosol] + L-proline [cytosol]. proline transporter, encoded by 469605.3.peg.1554.
- ATP [cytosol] + Water [cytosol] + Putrescine [extracellular space] => ADP [cytosol] + proton [cytosol] + hydrogenphosphate [cytosol] + Putrescine [cytosol]. Putrescine-ABC transport (EC 3.6.3.31), encoded by 469605.3.peg.133 and 469605.3.peg.180 and 469605.3.peg.181 and 469605.3.peg.182.
- proton [extracellular space] + L-serine [extracellular space] <=> proton [cytosol] + L-serine [cytosol]. L-serine reversible transport via proton symport, no gene assigned.
- proton [extracellular space] + sulfate [extracellular space] <=> proton [cytosol] + sulfate [cytosol]. sulfate transport in via proton symport, no gene assigned.
- ATP [cytosol] + Water [cytosol] + Spermidine [extracellular space] => ADP [cytosol] + proton [cytosol] + hydrogenphosphate [cytosol] + Spermidine [cytosol]. spermidine transport via ABC system (EC 3.6.3.31), encoded by 469605.3.peg.133 and 469605.3.peg.180 and 469605.3.peg.181 and 469605.3.peg.182.
- proton [extracellular space] + Succinate [extracellular space] <=> proton [cytosol] + Succinate [cytosol]. succinate transport via proton symport, no gene assigned.
- ATP [cytosol] + Water [cytosol] + Thiamin [extracellular space] => ADP [cytosol] + proton [cytosol] + hydrogenphosphate [cytosol] + Thiamin [cytosol]. thiamine transport via ABC system, encoded by 469605.3.peg.1112.
- proton [extracellular space] + L-threonine [extracellular space] <=> proton [cytosol] + L-threonine [cytosol]. L-threonine reversible transport via proton symport, no gene assigned.
- proton [extracellular space] + L-tryptophan [extracellular space] <=> proton [cytosol] + L-tryptophan [cytosol]. L-tryptophan reversible transport via proton symport, no gene assigned.
- tetradecanoate (n-C14:0) [extracellular space] <=> tetradecanoate (n-C14:0) [cytosol]. Tetradecanoate (Transport), no gene assigned.
- proton [extracellular space] + L-tyrosine [extracellular space] <=> proton [cytosol] + L-tyrosine [cytosol]. L-tyrosine reversible transport via proton symport, no gene assigned.
- proton [extracellular space] + uracil [extracellular space] => proton [cytosol] + uracil [cytosol]. uracil transport in via proton symport, encoded by 469605.3.peg.1129.
- Urea [extracellular space] <=> Urea [cytosol]. Urea Transport via Facilitate Diffusion, no gene assigned.
- proton [extracellular space] + Uridine [extracellular space] <=> proton [cytosol] + Uridine [cytosol]. Uridine Transport in via Proton Symport Reversible, no gene assigned.
- ATP [cytosol] + Water [cytosol] + L-valine [extracellular space] => ADP [cytosol] + proton [cytosol] + hydrogenphosphate [cytosol] + L-valine [cytosol]. L-valine transport via ABC system, encoded by 469605.3.peg.1729 and 469605.3.peg.1730 and 469605.3.peg.1731 and 469605.3.peg.1732 and 469605.3.peg.1733.
- proton [extracellular space] + L-valine [extracellular space] <=> proton [cytosol] + L-valine [cytosol]. L-valine reversible transport via proton symport, encoded by 469605.3.peg.1713 and 469605.3.peg.1715.
- ATP [cytosol] + Water [cytosol] + Zinc [extracellular space] => ADP [cytosol] + proton [cytosol] + hydrogenphosphate [cytosol] + Zinc [cytosol]. zinc transport via ABC system (EC 3.6.3.5), encoded by 469605.3.peg.1496 and 469605.3.peg.1497.
- L-glutamate(1-) [extracellular space] + Sodium [extracellular space] => L-glutamate(1-) [cytosol] + Sodium [cytosol]. Major Facilitator (Mfs) Tcdb:2.A.18.6.3, no gene assigned.
- Chloride [extracellular space] <=> Chloride [cytosol]. Major Facilitator(MFS) TCDB:2.A.1.14.6, no gene assigned.
- ATP [cytosol] + Cu2+ [extracellular space] + Water [cytosol] => ADP [cytosol] + Cu2+ [cytosol] + proton [cytosol] + hydrogenphosphate [cytosol]. Copper transport via ABC system (EC 3.6.3.4), encoded by (469605.3.peg.1001 and 469605.3.peg.1002) or 469605.3.peg.1196 or 469605.3.peg.1741.
- ATP [cytosol] + Cu2+ [cytosol] + Water [cytosol] => ADP [cytosol] + Cu2+ [extracellular space] + proton [cytosol] + hydrogenphosphate [cytosol]. Copper export via ATPase (EC 3.6.3, 3.6.3.4), encoded by (469605.3.peg.1001 and 469605.3.peg.1002) or 469605.3.peg.1196 or 469605.3.peg.1741.
- proton [extracellular space] + L-lysinium(1+) [extracellular space] <=> proton [cytosol] + L-lysinium(1+) [cytosol]. L-lysine reversible transport via proton symport, no gene assigned.
- proton [extracellular space] + L-lysinium(1+) [cytosol] => proton [cytosol] + L-lysinium(1+) [extracellular space]. L-lysine transport out via proton antiport (cytoplasm to extracellular), encoded by 469605.3.peg.1029 or 469605.3.peg.110.
- ATP [cytosol] + Water [cytosol] + magnesium [extracellular space] => ADP [cytosol] + proton [cytosol] + magnesium [cytosol] + hydrogenphosphate [cytosol]. magnesium transport via ABC system (EC 3.6.3.2), no gene assigned.
- magnesium [cytosol] <=> magnesium [extracellular space]. magnesium transport in/out via permease (no H+), encoded by 469605.3.peg.1430 or 469605.3.peg.1552.
- ATP [cytosol] + Water [cytosol] + D-ribose [cytosol] => ADP [cytosol] + proton [cytosol] + hydrogenphosphate [cytosol] + D-ribose [extracellular space]. D-ribose transport out via ABC system, encoded by 469605.3.peg.1532.
- ATP [cytosol] + Water [cytosol] + D-ribose [extracellular space] => ADP [cytosol] + proton [cytosol] + hydrogenphosphate [cytosol] + D-ribose [cytosol]. D-ribose transport via ABC system (EC 3.6.3.17), encoded by 469605.3.peg.1532.